Alanine, aspartate and glutamate metabolism - Limosilactobacillus reuteri subsp. reuteri DSM 20016
KEGG pathway lre00250
Organism: Limosilactobacillus reuteri subsp. reuteri DSM 20016 (Prokaryotes > Bacteria > Bacilli > Limosilactobacillus)
Derived from the reference map by orthology, which does not show that the pathway is active here.
Class: Metabolism > Amino acid metabolism

## GABA (gamma-Aminobutyrate) shunt (module M00027, partly present)
(1) L-Glutamate => 4-Aminobutanoate. Reaction R00261. No gene is listed for this step.
(2) 4-Aminobutanoate <=> Succinate semialdehyde. 4-Aminobutanoate + 2-Oxoglutarate <=> Succinate semialdehyde + L-Glutamate (R01648, EC 2.6.1.19). Catalysed by 4-aminobutyrate aminotransferase: Lreu_0199.
(3) Succinate semialdehyde => Succinate. Succinate semialdehyde + NAD+ + H2O <=> Succinate + NADH + H+ (R00713, EC 1.2.1.16). Catalysed by succinate-semialdehyde dehydrogenase / glutarate-semialdehyde dehydrogenase: Lreu_0034. Alternatively: Succinate semialdehyde + NADP+ + H2O <=> Succinate + NADPH + H+ (R00714, EC 1.2.1.16, 1.2.1.79). Catalysed by succinate-semialdehyde dehydrogenase / glutarate-semialdehyde dehydrogenase: Lreu_0034.

## Further reactions
- L-Glutamate => L-Glutamine. ATP + L-Glutamate + Ammonia <=> ADP + Orthophosphate + L-Glutamine (R00253, EC 6.3.1.2). Catalysed by glutamine synthetase: Lreu_1202.
- L-Glutamine => Ammonia + L-Glutamate. L-Glutamine + H2O <=> L-Glutamate + Ammonia (R00256, EC 3.5.1.2, 6.3.5.5). Catalysed by glutaminase: Lreu_0246, Lreu_1254; carbamoyl-phosphate synthase large subunit: Lreu_0085, Lreu_0931; carbamoyl-phosphate synthase small subunit: Lreu_0086, Lreu_0930; phosphoribosylformylglycinamidine synthase subunit PurQ / glutaminase: Lreu_0139.
- L-Glutamine => Carbamoyl phosphate. 2 ATP + L-Glutamine + HCO3- + H2O <=> 2 ADP + Orthophosphate + L-Glutamate + Carbamoyl phosphate (R00575, EC 6.3.5.5). Catalysed by carbamoyl-phosphate synthase large subunit: Lreu_0085, Lreu_0931; carbamoyl-phosphate synthase small subunit: Lreu_0086, Lreu_0930.
- 2-Oxoglutaramate => 2-Oxoglutarate. 2-Oxoglutaramate + H2O <=> 2-Oxoglutarate + Ammonia (R00269, EC 3.5.1.3). Catalysed by omega-amidase: Lreu_0347.
- L-Glutamine => D-Glucosamine 6-phosphate. L-Glutamine + D-Fructose 6-phosphate <=> L-Glutamate + D-Glucosamine 6-phosphate (R00768, EC 2.6.1.16). Catalysed by glutamine---fructose-6-phosphate transaminase (isomerizing): Lreu_0410.
- L-Glutamine => 5-Phosphoribosylamine. 5-Phosphoribosylamine + Diphosphate + L-Glutamate <=> L-Glutamine + 5-Phospho-alpha-D-ribose 1-diphosphate + H2O (R01072, EC 2.4.2.14). Catalysed by amidophosphoribosyltransferase: Lreu_0141.
- 2-Oxosuccinamate => Oxaloacetate. 2-Oxosuccinamate + H2O <=> Oxaloacetate + Ammonia (R00348, EC 3.5.1.3). Catalysed by omega-amidase: Lreu_0347.
- L-Aspartate => L-Asparagine. ATP + L-Aspartate + Ammonia <=> AMP + Diphosphate + L-Asparagine (R00483, EC 6.3.1.1). Catalysed by aspartate--ammonia ligase: Lreu_1885.
- L-Asparagine => L-Aspartate. L-Asparagine + H2O <=> L-Aspartate + Ammonia (R00485, EC 3.5.1.1). Catalysed by L-asparaginase: Lreu_1900.
- L-Aspartate <=> D-Aspartate (R00491, EC 5.1.1.13). Catalysed by aspartate racemase: Lreu_0282.
- L-Aspartate <=> L-Asparagine. ATP + L-Aspartate + L-Glutamine + H2O <=> AMP + Diphosphate + L-Asparagine + L-Glutamate (R00578, EC 6.3.5.4). Catalysed by asparagine synthase (glutamine-hydrolysing): Lreu_1938.
- L-Aspartate => N6-(1,2-Dicarboxyethyl)-AMP. GTP + IMP + L-Aspartate <=> GDP + Orthophosphate + N6-(1,2-Dicarboxyethyl)-AMP (R01135, EC 6.3.4.4). Catalysed by adenylosuccinate synthase: Lreu_0069.
- N6-(1,2-Dicarboxyethyl)-AMP => Fumarate. N6-(1,2-Dicarboxyethyl)-AMP <=> Fumarate + AMP (R01083, EC 4.3.2.2). Catalysed by adenylosuccinate lyase: Lreu_0136.
- L-Aspartate => N-Carbamoyl-L-aspartate. Carbamoyl phosphate + L-Aspartate <=> Orthophosphate + N-Carbamoyl-L-aspartate (R01397, EC 2.1.3.2). Catalysed by aspartate carbamoyltransferase catalytic subunit: Lreu_0123.
- L-Aspartate => N-(L-Arginino)succinate. ATP + L-Citrulline + L-Aspartate <=> AMP + Diphosphate + N-(L-Arginino)succinate (R01954, EC 6.3.4.5). Catalysed by argininosuccinate synthase: Lreu_0731.
- N-(L-Arginino)succinate => Fumarate. N-(L-Arginino)succinate <=> Fumarate + L-Arginine (R01086, EC 4.3.2.1). Catalysed by argininosuccinate lyase: Lreu_0732.
